De Novo Triacylglycerol Biosynthesis TG(18:1(9Z)/24:1(15Z)/18:2(9Z,12Z)) (SMP0155143)

Organism: Bos taurus
Category: Metabolite Pathway / Metabolic
Propagated by homology from SMP0022354

Description:
A triglyceride (TG, triacylglycerol, TAG, or triacylglyceride) is an ester derived from glycerol and three fatty acids. Triglycerides are the main constituents of body fat in humans and other animals, as well as vegetable fat. They are also present in the blood to enable the bidirectional transference of adipose fat and blood glucose from the liver, and are a major component of human skin oils. (Wikipedia) De novo biosynthesis of triglycerides is also known as the phosphatidic acid pathway, and it is mainly associated with the liver and adipose tissue. All membrane-localized enzymes are coloured dark green in the image. First, dihydroxyacetone phosphate (or glycerone phosphate) from glycolysis is used by the cytosolic enzyme glycerol-3-phosphate dehydrogenase [NAD(+)] to synthesize sn-glycerol 3-phosphate. Second, the mitochondrial outer membrane enzyme glycerol-3-phosphate acyltransferase esterifies an acyl-group to the sn-1 position of sn-glycerol 3-phosphate to form 1-acyl-sn-glycerol 3-phosphate (lysophosphatidic acid or LPA). The next three steps are localized to the endoplasmic reticulum membrane. The enzyme 1-acyl-sn-glycerol-3-phosphate acyltransferase converts LPA into phosphatidic acid (1,2-diacyl-sn-glycerol 3-phosphate) by esterifying an acyl-group to the sn-2 position of the glycerol backbone. Next, magnesium-dependent phosphatidate phosphatase catalyzes the conversion of phosphatidic acid into diacylglycerol. Last, the enzyme diacylglycerol O-acyltransferase synthesizes triacylglycerol from diacylglycerol and a fatty acyl-CoA.

Reactions among these elements:
1. Dihydroxyacetone phosphate + NADH => Glycerol 3-phosphate + NAD; catalysed by Glycerol-3-phosphate dehydrogenase [NAD(+)], cytoplasmic (GPD1)
2. Oleoyl-CoA + Glycerol 3-phosphate => Coenzyme A + LysoPA(18:1(9Z)/0:0); catalysed by Glycerol-3-phosphate acyltransferase (GNPAT), glycerol-3-phosphate acyltransferase
3. LysoPA(18:1(9Z)/0:0) + Nervonoyl-CoA => Coenzyme A + PA(18:1(9Z)/24:1(15Z)); catalysed by 1-Acyl-sn-glycerol-3-phosphate acyltransferase (AGPAT1)
4. PA(18:1(9Z)/24:1(15Z)) + Water => DG(18:1(9Z)/24:1(15Z)/0:0) + Phosphate; catalysed by Phosphatidate phosphatase
5. DG(18:1(9Z)/24:1(15Z)/0:0) + Linoleoyl-CoA => TG(18:1(9Z)/24:1(15Z)/18:2(9Z,12Z)) + Coenzyme A; catalysed by Diacylglycerol O-acyltransferase

Proteins:
Glycerol-3-phosphate dehydrogenase [NAD(+)], cytoplasmic (GPD1, Q5EA88)

Metabolites:
Coenzyme A; DG(18:1(9Z)/24:1(15Z)/0:0); Dihydroxyacetone phosphate; Glycerol 3-phosphate; Hydrogen Ion; Linoleoyl-CoA; LysoPA(18:1(9Z)/0:0); NAD; NADH; Nervonoyl-CoA; Oleoyl-CoA; PA(18:1(9Z)/24:1(15Z)); Phosphate; TG(18:1(9Z)/24:1(15Z)/18:2(9Z,12Z)); Water

References:
PMID 16305752, PMID 16276094, PMID 11860120, PMID 19393038, PMID 11827942, PMID 12077321